Cardiolipin Biosynthesis CL(i-13:0/19:0/i-19:0/a-25:0) (PW333818)

Organism: Mus musculus
Category: Metabolic
Propagated by homology from PW247369

Summary
Cardiolipin (CL) is an important component of the inner mitochondrial membrane where it constitutes about 20% of the total lipid composition. It is essential for the optimal function of numerous enzymes that are involved in mitochondrial energy metabolism (Wikipedia). Cardiolipin biosynthesis occurs mainly in the mitochondria, but there also exists an alternative synthesis route for CDP-diacylglycerol that takes place in the endoplasmic reticulum. This second route may supplement this pathway. All membrane-localized enzymes are coloured dark green in the image. First, dihydroxyacetone phosphate (or glycerone phosphate) from glycolysis is used by the cytosolic enzyme glycerol-3-phosphate dehydrogenase [NAD(+)] to synthesize sn-glycerol 3-phosphate. Second, the mitochondrial outer membrane enzyme glycerol-3-phosphate acyltransferase esterifies an acyl-group to the sn-1 position of sn-glycerol 3-phosphate to form 1-acyl-sn-glycerol 3-phosphate (lysophosphatidic acid or LPA). Third, the enzyme 1-acyl-sn-glycerol-3-phosphate acyltransferase converts LPA into phosphatidic acid (PA or 1,2-diacyl-sn-glycerol 3-phosphate) by esterifying an acyl-group to the sn-2 position of the glycerol backbone. PA is then transferred to the inner mitochondrial membrane to continue cardiolipin synthesis. Fourth, magnesium-dependent phosphatidate cytidylyltransferase catalyzes the conversion of PA into CDP-diacylglycerol. Fifth, CDP-diacylglycerol--glycerol-3-phosphate 3-phosphatidyltransferase synthesizes phosphatidylglycerophosphate (PGP). Sixth, phosphatidylglycerophosphatase and protein-tyrosine phosphatase dephosphorylates PGP to form phosphatidylglycerol (PG). Last, cardiolipin synthase catalyzes the synthesis of cardiolipin by transferring a phosphatidyl group from a second CDP-diacylglycerol to PG. It requires a divalent metal cation cofactor.

Proteins
Glycerol-3-phosphate dehydrogenase [NAD(+)], cytoplasmic (Gpd1, P13707); Glycerol-3-phosphate dehydrogenase [NAD(+)], cytoplasmic (Gpd1, Q5DTS5); 1-Acyl-sn-glycerol-3-phosphate acyltransferase epsilon (Agpat5, Q9D1E8); 1-acyl-sn-glycerol-3-phosphate acyltransferase epsilon (Agpat5, Q8CGN6); Phosphatidate cytidylyltransferase 2 (Cds2, Q99L43); Phosphatidate cytidylyltransferase 2 (Cds2, Q6NSU1); CDP-diacylglycerol--glycerol-3-phosphate 3-phosphatidyltransferase, mitochondrial (Pgs1, Q8BHF7); CDP-diacylglycerol--glycerol-3-phosphate 3-phosphatidyltransferase, mitochondrial (Pgs1, Q8R4R7); Phosphatidylglycerophosphatase and protein-tyrosine phosphatase 1 (Ptpmt1, Q66GT5); Phosphatidylglycerophosphatase and protein-tyrosine phosphatase 1 (Ptpmt1, Q9D622); Glycerol-3-phosphate acyltransferase; Cardiolipin synthase

Genes in the diagram
Gpam, Crls1

Metabolites
CDP-DG(i-19:0/a-25:0); Coenzyme A; Cytidine monophosphate; Cytidine triphosphate; Dihydroxyacetone phosphate; Glycerol 3-phosphate; Hydrogen Ion; Isotridecanoyl-CoA; LysoPA(i-13:0/0:0); NAD; NADH; Nonadecanoyl-CoA; PG(16:0/16:0); Phosphate; Pyrophosphate; Water

Reactions among these elements
1. Dihydroxyacetone phosphate + NADH => Glycerol 3-phosphate + NAD; catalyst: Glycerol-3-phosphate dehydrogenase [NAD(+)], cytoplasmic (Gpd1)
2. Isotridecanoyl-CoA + Glycerol 3-phosphate => Coenzyme A + LysoPA(i-13:0/0:0); catalyst: Glycerol-3-phosphate acyltransferase